Exchange and demand reactions in an organism or community that the file does not name
Subsystem of Glutamicibacter_sp_S15_bc15_testmultiplegenomes (TheMEMOLab/SalmonMicrobialGenomeAtlas_SMGA), a genome-scale metabolic model of an organism or community that the file does not name. It holds 5 reactions.

Boundary reactions, extracellular space, both ways: Methane; L Cystine; Enterochelin; Fe(III)dicitrate; Fe-enterobactin.